Pathway: Pertussis - Cupriavidus necator H16
KEGG pathway reh05133
Organism: Cupriavidus necator H16 (Prokaryotes > Bacteria > Betaproteobacteria > Cupriavidus)
Derived from the reference map by orthology, which does not show that the pathway is active here.
Class: Human Diseases > Infectious disease: bacterial

Pertussis, also known as whooping cough, is an acute respiratory infectious disease caused by a bacteria called Bordetella Pertussis. The characteristic symptoms are paroxysmal cough, inspiratory wheezing and post-tussive vomiting. Following the inhalation of respiratory secretions from an infected individual, bacteria enter the upper respiratory tract and adhere to epithelial cells. Several adhesion factors have been implicated: the filamentous hemagglutinin (FHA), fimbriae, and pertactin (Prn). Pertussis toxin (Ptx) and adenylate cyclase toxin (ACT) have been identified so far as major protein toxins of B. pertussis. PTX is a hexameric AB5-type exotoxin. Catalytic A subunit catalyzes the ADP-ribosylation of the Gi subunits of the heterotrimeric G protein, then inhibits multiple downstream pathways. ACT is able to penetrate the cytoplasmic membrane of host cells and becomes activated through the cleavage and the binding of calmodulin (CaM). Activated ACT converts ATP to cyclic AMP and subverts cellular signaling pathways.

Interactions and regulation (reference wiring, genes placed by orthology):
* Magnesium sulfate is linked to h16_B1085 (relation type not given).
* h16_B1085 activates h16_B0125/h16_B1086 by phosphorylation.
* Nicotinate is linked to h16_B1085 (relation type not given).
* hifD/h16_A0779/fimA is linked to Heparin (relation type not given).
* fhaC activates fhaB.
* fhaB is linked to Glycolipid (relation type not given).

Genes:
* fhaC (H16_B0248): hemolysin activation/secretion protein [K07326]
* hifD (H16_A0707): major type 1 subunit fimbrin (pilin) [K07345]
* h16_A0779 (H16_A0779): major type 1 subunit fimbrin (pilin) [K07345]
* fimA (H16_B2092): major type 1 subunit fimbrin (pilin) [K07345]
* fimD (H16_B2090): outer membrane usher protein [K07347]
* rtxC1 (H16_B2309): cytolysin-activating lysine-acyltransferase [K07389; EC 2.3.1.-]
* h16_B1085 (H16_B1085): signal transduction histidine kinase containing a receiver domain (hybrid) and a NtrB-like sensor domain [K07679; EC 2.7.13.3]
* h16_B0125 (H16_B0125): two-component system, NarL family, response regulator EvgA [K07690]
* h16_B1086 (H16_B1086): two-component system, NarL family, response regulator EvgA [K07690]
* emrA (H16_A2686): membrane fusion protein, hemolysin D [K11003]
* rtxD1 (H16_B2311): membrane fusion protein, hemolysin D [K11003]
* sunT (H16_A2684): ATP-binding cassette, subfamily B, bacterial HlyB/CyaB [K11004]
* rtxB1 (H16_B2312): ATP-binding cassette, subfamily B, bacterial HlyB/CyaB [K11004]
* acrC5 (H16_A2879): outer membrane protein [K12340]
* rtxM (H16_B2310): outer membrane protein [K12340]
* fhaB (H16_B0247): filamentous hemagglutinin [K15125]
